One subsystem of Oscillatoria-nigro-viridis (paromita98/RECONSTRUCTION-OF-GENOME-SCALE-METABOLIC-MODEL), a genome-scale metabolic model of an organism or community that the file does not name: 12 reactions.

reaction | equation | compartment | EC | gene rule | PMID
rxn03391 | S-Adenosyl-L-methionine + 2-Hexaprenyl-6-methoxy-1,4-benzoquinone => H+ + S-Adenosyl-homocysteine + 2-Hexaprenyl-3-methyl-6-methoxy-1,4-benzoquinone | cytosol | 2.1.1.201 | - | -
S-adenosyl-L-methionine:3-(all-trans-octaprenyl)benzene-1,2-diol 2-O-methyltransferase | S-Adenosyl-L-methionine + 2-Octaprenyl-6-hydroxyphenol <=> H+ + S-Adenosyl-homocysteine + 2-Octaprenyl-6-methoxyphenol | cytosol | 2.1.1.222 | - | -
S-adenosyl-L-methionine:2-nonaprenyl-3-methyl-5-hydroxy-6-methoxy-1,4-benzoquinone 3-O-methyltransferase | S-Adenosyl-L-methionine + 3-Demethylubiquinone-9 <=> S-Adenosyl-homocysteine + Ubiquinone-9 | cytosol | 2.1.1.64 | - | -
5-demethylubiquinone-8 methyltransferase | S-Adenosyl-L-methionine + 2-Octaprenyl-3-methyl-5-hydroxy-6-methoxy-1,4-benzoquinol <=> H+ + S-Adenosyl-homocysteine + Ubiquinol-8 | cytosol | 2.1.1.64 | - | -
3-demethylubiquinone-9 3-o-methyltransferase | S-Adenosyl-L-methionine + 2-Octaprenyl-3-methyl-5-hydroxy-6-methoxy-1,4-benzoquinone <=> H+ + S-Adenosyl-homocysteine + Ubiquinone-8 | cytosol | 2.1.1.64 | - | -
S-adenosyl-L-methionine:3-polyprenylcatechol 1-O-methyltransferase | S-Adenosyl-L-methionine + 3-Polyprenylcatechol <=> H+ + S-Adenosyl-homocysteine + 2-Polyprenyl-6-methoxyphenol | cytosol | 2.1.1.222 | - | -
R08781 | S-Adenosyl-L-methionine + 2-Polyprenyl-3-methyl-5-hydroxy-6-methoxy-1,4-benzoquinone <=> H+ + S-Adenosyl-homocysteine + Q | cytosol | 2.1.1.64 | - | -
rxn03397_c0 | S-Adenosyl-L-methionine + 2-Octaprenyl-6-methoxy-1,4-benzoquinone => H+ + S-Adenosyl-homocysteine + 2-Octaprenyl-3-methyl-6-methoxy-1,4-benzoquinone | cytosol | 2.1.1.201 | - | -
rxn03894 | 4-Hydroxybenzoate + all-trans-Hexaprenyl diphosphate => PPi + H+ + 3-Hexaprenyl-4-hydroxybenzoate | cytosol | 2.5.1.39 | - | -
solanesyl-diphosphate:4-hydroxybenzoate nonaprenyltransferase | 4-Hydroxybenzoate + Solanesyl diphosphate => PPi + H+ + Nonaprenyl-4-hydroxybenzoate | cytosol | 2.5.1.39 | - | -
2-Octaprenyl-6-methoxy-benzoquinol methylase | S-Adenosyl-L-methionine + 2-Octaprenyl-6-methoxy-1,4-benzoquinol => H+ + S-Adenosyl-homocysteine + 2-Octaprenyl3-methyl-6-methoxy- 1,4-benzoquinol | cytosol | 2.1.1.201 | - | -
R08774 | S-Adenosyl-L-methionine + 2-Polyprenyl-6-methoxy-1,4-benzoquinone => H+ + S-Adenosyl-homocysteine + 2-Polyprenyl-3-methyl-6-methoxy-1,4-benzoquinone | cytosol | 2.1.1.201 | - | -

Subsystem: ubiquinol-10 biosynthesis (prokaryotic)